# Cardiolipin Biosynthesis CL(i-13:0/i-15:0/i-17:0/18:2(9Z,11Z)) (SMP0058061, PW058986)

Organism: Homo sapiens
Category: Metabolite Pathway / Disease

## Summary
Cardiolipin (CL) is an important component of the inner mitochondrial membrane where it constitutes about 20% of the total lipid composition. It is essential for the optimal function of numerous enzymes that are involved in mitochondrial energy metabolism. (Wikipedia) Cardiolipin biosynthesis occurs mainly in the mitochondria, but there also exists an alternative synthesis route for CDP-diacylglycerol that takes place in the endoplasmic reticulum. This second route may supplement this pathway. All membrane-localized enzymes are coloured dark green in the image. First, dihydroxyacetone phosphate (or glycerone phosphate) from glycolysis is used by the cytosolic enzyme glycerol-3-phosphate dehydrogenase [NAD(+)] to synthesize sn-glycerol 3-phosphate. Second, the mitochondrial outer membrane enzyme glycerol-3-phosphate acyltransferase esterifies an acyl-group to the sn-1 position of sn-glycerol 3-phosphate to form 1-acyl-sn-glycerol 3-phosphate (lysophosphatidic acid or LPA). Third, the enzyme 1-acyl-sn-glycerol-3-phosphate acyltransferase converts LPA into phosphatidic acid (PA or 1,2-diacyl-sn-glycerol 3-phosphate) by esterifying an acyl-group to the sn-2 position of the glycerol backbone. PA is then transferred to the inner mitochondrial membrane to continue cardiolipin synthesis. Fourth, magnesium-dependent phosphatidate cytidylyltransferase catalyzes the conversion of PA into CDP-diacylglycerol. Fifth, CDP-diacylglycerol--glycerol-3-phosphate 3-phosphatidyltransferase synthesizes phosphatidylglycerophosphate (PGP). Sixth, phosphatidylglycerophosphatase and protein-tyrosine phosphatase dephosphorylates PGP to form phosphatidylglycerol (PG). Last, cardiolipin synthase catalyzes the synthesis of cardiolipin by transferring a phosphatidyl group from a second CDP-diacylglycerol to PG. It requires a divalent metal cation cofactor. Newly synthesized cardiolipins undergo remodeling, a process carried out by the enzyme tafazzin. A mutated tafazzin gene disrupts this post-synthetic remodeling and causes Barth syndrome (BTHS), an X-linked human disease (PMID: 16973164). BTHS patients seem to lack acyl specificity and consequently, many potential cardiolipin species can exist (PMID: 16226238).

## Steps
1. NADH + Dihydroxyacetone phosphate + Hydrogen Ion => NAD + Glycerol 3-phosphate; catalyst: Glycerol-3-phosphate dehydrogenase [NAD(+)], cytoplasmic (GPD1)
2. Isotridecanoyl-CoA + Glycerol 3-phosphate => Coenzyme A + LPA(i-13:0/0:0); catalyst: Glycerol-3-phosphate acyltransferase 1, mitochondrial (GPAM)
3. LPA(i-13:0/0:0) + Isopentadecanoyl-CoA => Coenzyme A + PA(i-13:0/i-15:0); catalyst: 1-acyl-sn-glycerol-3-phosphate acyltransferase epsilon (AGPAT5)
4. PA(i-13:0/i-15:0) + Cytidine triphosphate => CDP-DG(i-13:0/i-15:0) + Pyrophosphate; catalyst: Phosphatidate cytidylyltransferase 2 (CDS2); EC 2.7.7.41
5. CDP-DG(i-13:0/i-15:0) + Glycerol 3-phosphate => Cytidine monophosphate + PGP(i-13:0/i-15:0); catalyst: CDP-diacylglycerol--glycerol-3-phosphate 3-phosphatidyltransferase, mitochondrial (PGS1); EC 2.7.8.5
6. Water + PGP(i-13:0/i-15:0) => PG(i-13:0/i-15:0) + Phosphate; catalyst: Phosphatidylglycerophosphatase and protein-tyrosine phosphatase 1 (PTPMT1)
7. PG(i-13:0/i-15:0) + CDP-DG(i-17:0/18:2(9Z,11Z)) => Cytidine monophosphate + CL(i-13:0/i-15:0/i-17:0/18:2(9Z,11Z)); catalyst: Cardiolipin synthase (CRLS1)

## Linked pathways
Glycolysis via Dihydroxyacetone phosphate

## Proteins
Phosphatidate cytidylyltransferase 2 (CDS2, O95674); Cardiolipin synthase (CRLS1, Q9UJA2); CDP-diacylglycerol--glycerol-3-phosphate 3-phosphatidyltransferase, mitochondrial (PGS1, Q32NB8); Glycerol-3-phosphate acyltransferase 1, mitochondrial (GPAM, Q9HCL2); Glycerol-3-phosphate dehydrogenase [NAD(+)], cytoplasmic (GPD1, P21695); Phosphatidylglycerophosphatase and protein-tyrosine phosphatase 1 (PTPMT1, Q8WUK0); 1-acyl-sn-glycerol-3-phosphate acyltransferase epsilon (AGPAT5, Q9NUQ2)

## Metabolites
CDP-DG(i-13:0/i-15:0); CDP-DG(i-17:0/18:2(9Z,11Z)); CL(i-13:0/i-15:0/i-17:0/18:2(9Z,11Z)); Coenzyme A; Cytidine monophosphate; Cytidine triphosphate; Dihydroxyacetone phosphate; Glycerol 3-phosphate; Hydrogen Ion; Isopentadecanoyl-CoA; Isotridecanoyl-CoA; LPA(i-13:0/0:0); NAD; NADH; PA(i-13:0/i-15:0); PG(i-13:0/i-15:0); PGP(i-13:0/i-15:0); Phosphate; Pyrophosphate; Water

## References
PMID 16678169, PMID 21173190, PMID 22409430, PMID 18238778, PMID 16460752, PMID 24549054, PMID 7772607, PMID 14702039, PMID 17974005